Glycine, serine and threonine metabolism in Ruminococcaceae bacterium CIM:MAG 577 (metagenomic species pangenome msp_1188)
Subsystem of Gut microbiome atlas model msp_1188, a genome-scale metabolic model of Ruminococcaceae bacterium CIM:MAG 577 (metagenomic species pangenome msp_1188). It holds 11 reactions.
The model file names no subsystems; reactions are grouped by the subsystem or pathway that their identifiers have in BiGG, VMH, KEGG or MetaCyc, so a group may be only a fragment of its pathway.

reaction | equation | compartment | EC | gene rule | PMID
rxn00269: Aminoacetic acid:oxygen oxidoreductase (deaminating) | H2O + O2 + Glycine → NH3 + H2O2 + Glyoxalate | cytosol | 1.4.3.3, 1.4.3.19 | - | -
rxn00275: Glycine:2-oxoglutarate aminotransferase | 2-Oxoglutarate + Glycine ⇌ L-Glutamate + Glyoxalate | cytosol | 2.6.1.4 | - | -
rxn02914: 3-Phosphoserine:2-oxoglutarate aminotransferase | 2-Oxoglutarate + phosphoserine ⇌ L-Glutamate + 3-Phosphonooxypyruvate | cytosol | 2.6.1.52 | - | -
rxn04786: L-2,4-diaminobutyrate:2-oxoglutarate 4-aminotransferase | L-Glutamate + L-Aspartate4-semialdehyde ⇌ 2-Oxoglutarate + L-2,4-Diaminobutyrate | cytosol | 2.6.1.76 | - | -
rxn07465: L-2,4-diaminobutanoate carboxy-lyase | H+ + L-2,4-Diaminobutyrate → CO2 + 1,3-Propanediamine | cytosol | 4.1.1.86 | - | -
rxn01101: 3-Phospho-D-glycerate:NAD+ 2-oxidoreductase | NADH + H+ + 3-Phosphonooxypyruvate → NAD + 3-Phosphoglycerate | cytosol | 1.1.1.95 | - | -
rxn00337: ATP:L-aspartate 4-phosphotransferase | ATP + L-Aspartate + H+ ⇌ ADP + 4-Phospho-L-aspartate | cytosol | 2.7.2.4 | - | -
rxn01643: L-Aspartate-4-semialdehyde:NADP+ oxidoreductase (phosphorylating) | NADP + Phosphate + L-Aspartate4-semialdehyde ⇌ NADPH + 4-Phospho-L-aspartate | cytosol | 1.2.1.11 | - | -
rxn00692: 5,10-Methylenetetrahydrofolate:glycine hydroxymethyltransferase | H2O + Glycine + 5-10-Methylenetetrahydrofolate ⇌ L-Serine + Tetrahydrofolate | cytosol | 2.1.2.1 | - | -
rxn00742: L-Cystathionine Lysteine-lyase (deaminating) | H2O + Cystathionine ⇌ NH3 + L-Cysteine + 2-Oxobutyrate | cytosol | 4.4.1.1 | - | -
rxn01069: O-Phospho-L-homoserine phospho-lyase (adding water) | H2O + O-Phospho-L-homoserine → Phosphate + H+ + L-Threonine | cytosol | 4.2.3.1, 4.2.99.2 | - | -